Tyrosine metabolism in Mycobacterium sp. (strain JLS)
Subsystem of Path2Models BMID000000141250, a genome-scale metabolic model of Mycobacterium sp. (strain JLS). It holds 29 reactions and 76 genes.
The model assigns no subsystems; reactions are grouped by the KEGG pathway of their KEGG reaction, so a group may be only a fragment of its pathway. Arrows are two-way because the pipeline did not curate directions.

- 2 H(+) + succinate(2-) + NADPH <-> 4-oxobutanoate + H2O + NADP(+) in the intracellular. Succinate-semialdehyde:NADP+ oxidoreductase (EC 1.2.1.16, 1.2.1.79), encoded by Mjls_4713 or MetaCyc_GHV3_4751_MONOMER or MetaCyc_GHV3_2327_MONOMER.
- H(+) + H(+) + (3E)-5-oxopent-3-ene-1,2,5-tricarboxylate + NADPH <-> 5-Carboxymethyl-2-hydroxymuconic semialdehyde + H2O + NADP(+) in the intracellular. 5-carboxymethyl-2-hydroxymuconic-semialdehyde:NADP+ oxidoreductase (EC 1.1.1.312, 1.2.1.45), encoded by Mjls_2642.
- 2 H(+) + NADH(2-) + (3E)-5-oxopent-3-ene-1,2,5-tricarboxylate <-> 5-Carboxymethyl-2-hydroxymuconic semialdehyde + H2O + NAD(+) in the intracellular. 5-carboxymethyl-2-hydroxymuconic-semialdehyde:NAD+ oxidoreductase (EC 1.1.1.312, 1.2.1.45, 1.2.1.60), encoded by Mjls_2642.
- H(+) + 5-Carboxymethyl-2-hydroxymuconic semialdehyde <-> dioxygen + (3,4-dihydroxyphenyl)acetate in the intracellular. 3,4-Dihydroxyphenylacetate:oxygen 2,3-oxidoreductase (decyclizing) (EC 1.13.11.15), encoded by MetaCyc_GHV3_2655_MONOMER.
- H2O + (3,4-dihydroxyphenyl)acetate + NAD(+) <-> H(+) + NADH(2-) + dioxygen + 4-hydroxyphenylacetate in the intracellular. 4-hydroxyphenylacetate,NADH:oxygen oxidoreductase (3-hydroxylating) (EC 1.14.14.9), encoded by Mjls_2646.
- 2 H(+) + NADH(2-) + succinate(2-) <-> 4-oxobutanoate + H2O + NAD(+) in the intracellular. Succinate-semialdehyde:NAD+ oxidoreductase (EC 1.2.1.16, 1.2.1.24), encoded by Mjls_4713 or MetaCyc_GHV3_2327_MONOMER.
- 3,4-dihydroxyphenylethyleneglycol + NAD(+) <-> H(+) + NADH(2-) + 3,4-dihydroxymandelaldehyde in the intracellular. 3,4-dihydroxyphenylethyleneglycol:NAD+ oxidoreductase (EC 1.1.1.1), encoded by Mjls_0101 or Mjls_0499 or Mjls_1124 or Mjls_1690 or Mjls_3236 or Mjls_3416 or Mjls_4968 or Mjls_5034 or MetaCyc_GHV3_85_MONOMER or MetaCyc_GHV3_104_MONOMER or MetaCyc_GHV3_130_MONOMER or MetaCyc_GHV3_302_MONOMER or MetaCyc_GHV3_495_MONOMER or MetaCyc_GHV3_752_MONOMER or MetaCyc_GHV3_1107_MONOMER or MetaCyc_GHV3_1131_MONOMER or MetaCyc_GHV3_1189_MONOMER or MetaCyc_GHV3_1329_MONOMER or MetaCyc_GHV3_1530_MONOMER or MetaCyc_GHV3_1574_MONOMER or MetaCyc_GHV3_1627_MONOMER or MetaCyc_GHV3_1649_MONOMER or MetaCyc_GHV3_1698_MONOMER or MetaCyc_GHV3_1826_MONOMER or MetaCyc_GHV3_2015_MONOMER or MetaCyc_GHV3_2246_MONOMER or MetaCyc_GHV3_2340_MONOMER or MetaCyc_GHV3_2406_MONOMER or MetaCyc_GHV3_2479_MONOMER or MetaCyc_GHV3_2607_MONOMER or MetaCyc_GHV3_2718_MONOMER or MetaCyc_GHV3_2825_MONOMER or MetaCyc_GHV3_2827_MONOMER or MetaCyc_GHV3_3215_MONOMER or MetaCyc_GHV3_3257_MONOMER or MetaCyc_GHV3_3414_MONOMER or MetaCyc_GHV3_3439_MONOMER or MetaCyc_GHV3_3779_MONOMER or MetaCyc_GHV3_3953_MONOMER or MetaCyc_GHV3_4076_MONOMER or MetaCyc_GHV3_5011_MONOMER or MetaCyc_GHV3_5078_MONOMER or MetaCyc_GHV3_5118_MONOMER or MetaCyc_GHV3_5203_MONOMER or MetaCyc_GHV3_5421_MONOMER or MetaCyc_GHV3_5540_MONOMER or MetaCyc_GHV3_5763_MONOMER.
- H(+) + H2O + dioxygen + noradrenaline <-> H(+) + NH4(+) + 3,4-dihydroxymandelaldehyde + hydrogen peroxide in the intracellular. 4-[(1R)-2-Amino-1-hydroxyethyl]-1,2-benzenediol:oxygen oxidoreductase(deaminating)(flavin-containing) (EC 1.4.3.4), encoded by Mjls_1526 or MetaCyc_GHV3_1992_MONOMER or MetaCyc_GHV3_1533_MONOMER.
- H2O + R-adrenaline + dioxygen <-> 3,4-dihydroxymandelaldehyde + hydrogen peroxide + methylammonium in the intracellular. 4-[(1R)-1-Hydroxy-2-(methylamino)ethyl]-1,2-benzenediol:oxygen oxidoreductase(deaminating)(flavin-containing) (EC 1.4.3.4), encoded by Mjls_1526 or MetaCyc_GHV3_1992_MONOMER or MetaCyc_GHV3_1533_MONOMER.
- H(+) + H(+) + NADH(2-) + 3,4-dihydroxymandelate <-> 3,4-dihydroxymandelaldehyde + H2O + NAD(+) in the intracellular. 3,4-Dihydroxymandelaldehyde:NAD+ oxidoreductase (EC 1.2.1.3, 1.2.1.5), encoded by MetaCyc_GHV3_624_MONOMER or MetaCyc_GHV3_1618_MONOMER or MetaCyc_GHV3_2250_MONOMER.
- H2O + (3,4-dihydroxyphenyl)acetate + NAD(+) <-> H(+) + NADH(2-) + 3-hydroxyphenylacetate + dioxygen in the intracellular. 3-Hydroxyphenylacetate,NADH:oxygen oxidoreductase (3-hydroxylating) (EC 1.14.14.9), encoded by Mjls_2646.
- 2 H(+) + NADH(2-) + (3,4-dihydroxyphenyl)acetate <-> 3,4-dihydroxyphenylacetaldehyde + H2O + NAD(+) in the intracellular. 3,4-Dihydroxyphenylacetaldehyde:NAD+ oxidoreductase (EC 1.2.1.29, 1.2.1.3, 1.2.1.5), encoded by MetaCyc_GHV3_624_MONOMER or MetaCyc_GHV3_1618_MONOMER or MetaCyc_GHV3_2250_MONOMER.
- H2O + dopamine + dioxygen <-> 3,4-dihydroxyphenylacetaldehyde + NH4(+) + hydrogen peroxide in the intracellular. 4-(2-Aminoethyl)-1,2-benzenediol:oxygen oxidoreductase(deaminating)(flavin-containing) (EC 1.4.3.21, 1.4.3.4, 1.4.3.6, 1.4.9.2), encoded by Mjls_1526 or Mjls_1981 or MetaCyc_GHV3_1992_MONOMER or MetaCyc_GHV3_1533_MONOMER.
- H2O + dioxygen + L-Normetanephrine <-> NH4(+) + 3-methoxy-4-hydroxyphenylglycolaldehyde + hydrogen peroxide in the intracellular. L-Normetanephrine:oxygen oxidoreductase (deaminating) (copper-containing) (EC 1.4.3.4), encoded by Mjls_1526 or MetaCyc_GHV3_1992_MONOMER or MetaCyc_GHV3_1533_MONOMER.
- H(+) + H2O + dioxygen + Metanephrine <-> H(+) + 3-methoxy-4-hydroxyphenylglycolaldehyde + hydrogen peroxide + methylammonium in the intracellular. L-Metanephrine:oxygen oxidoreductase (deaminating) (flavin-containing) (EC 1.4.3.4), encoded by Mjls_1526 or MetaCyc_GHV3_1992_MONOMER or MetaCyc_GHV3_1533_MONOMER.
- 2 H(+) + NADH(2-) + vanillylmandelate <-> 3-methoxy-4-hydroxyphenylglycolaldehyde + H2O + NAD(+) in the intracellular. 3-Methoxy-4-hydroxyphenylglycolaldehyde:NAD+ oxidoreductase (EC 1.2.1.3, 1.2.1.5), encoded by MetaCyc_GHV3_624_MONOMER or MetaCyc_GHV3_1618_MONOMER or MetaCyc_GHV3_2250_MONOMER.
- H(+) + NADH(2-) + (4-hydroxyphenyl)acetaldehyde <-> 2-(4-hydroxyphenyl)ethanol + NAD(+) in the intracellular. 4-Hydroxyphenylethanol:NAD+ oxidoreductase (EC 1.1.1.1, 1.1.1.90), encoded by MetaCyc_GHV3_85_MONOMER or MetaCyc_GHV3_104_MONOMER or MetaCyc_GHV3_130_MONOMER or MetaCyc_GHV3_302_MONOMER or MetaCyc_GHV3_495_MONOMER or MetaCyc_GHV3_752_MONOMER or MetaCyc_GHV3_1107_MONOMER or MetaCyc_GHV3_1131_MONOMER or MetaCyc_GHV3_1189_MONOMER or MetaCyc_GHV3_1329_MONOMER or MetaCyc_GHV3_1530_MONOMER or MetaCyc_GHV3_1574_MONOMER or MetaCyc_GHV3_1627_MONOMER or MetaCyc_GHV3_1649_MONOMER or MetaCyc_GHV3_1698_MONOMER or MetaCyc_GHV3_1826_MONOMER or MetaCyc_GHV3_2015_MONOMER or MetaCyc_GHV3_2246_MONOMER or MetaCyc_GHV3_2340_MONOMER or MetaCyc_GHV3_2406_MONOMER or MetaCyc_GHV3_2479_MONOMER or MetaCyc_GHV3_2607_MONOMER or MetaCyc_GHV3_2718_MONOMER or MetaCyc_GHV3_2825_MONOMER or MetaCyc_GHV3_2827_MONOMER or MetaCyc_GHV3_3215_MONOMER or MetaCyc_GHV3_3257_MONOMER or MetaCyc_GHV3_3414_MONOMER or MetaCyc_GHV3_3439_MONOMER or MetaCyc_GHV3_3779_MONOMER or MetaCyc_GHV3_3953_MONOMER or MetaCyc_GHV3_4076_MONOMER or MetaCyc_GHV3_5011_MONOMER or MetaCyc_GHV3_5078_MONOMER or MetaCyc_GHV3_5118_MONOMER or MetaCyc_GHV3_5203_MONOMER or MetaCyc_GHV3_5421_MONOMER or MetaCyc_GHV3_5540_MONOMER or MetaCyc_GHV3_5763_MONOMER.
- H2O + 3-methoxytyramine + dioxygen <-> NH4(+) + hydrogen peroxide + (4-hydroxy-3-methoxyphenyl)acetaldehyde in the intracellular. 3-Methoxytyramine:oxygen oxidoreductase (deaminating) (copper-containing) (EC 1.4.3.4), encoded by Mjls_1526.
- H2O + dioxygen + tyramine <-> NH4(+) + hydrogen peroxide + (4-hydroxyphenyl)acetaldehyde in the intracellular. Tyramine:oxygen oxidoreductase(deaminating)(flavin-containing) (EC 1.4.3.21, 1.4.3.22, 1.4.3.4, 1.4.3.6, 1.4.9.2), encoded by Mjls_1526 or Mjls_1981.
- H(+) + H2O + dioxygen + L-tyrosine zwitterion <-> H(+) + NH4(+) + 3-(4-hydroxyphenyl)pyruvate + hydrogen peroxide in the intracellular. L-Tyrosine:oxygen oxidoreductase (deaminating) (EC 1.4.3.2), encoded by Mjls_2950 or Mjls_3078 or Mjls_3356 or Mjls_5363.
- 2-oxoglutarate + L-tyrosine zwitterion <-> 3-(4-hydroxyphenyl)pyruvate + L-glutamate in the intracellular. L-tyrosine:2-oxoglutarate aminotransferase (EC 2.6.1.1, 2.6.1.5, 2.6.1.57, 2.6.1.9), encoded by Mjls_2950 or Mjls_3078 or Mjls_3356 or Mjls_5363.
- pyruvate + L-tyrosine zwitterion <-> 3-(4-hydroxyphenyl)pyruvate + L-alanine zwitterion in the intracellular. L-tyrosine:pyruvate aminotransferase (EC 2.6.1.58), encoded by Mjls_2950 or Mjls_3078 or Mjls_3356 or Mjls_5363.
- H(+) + 3-maleylpyruvate <-> dioxygen + 2,5-dihydroxybenzoate in the intracellular. Gentisate:oxygen 1,2-oxidoreductase (decyclizing) (EC 1.13.11.4), encoded by Mjls_4204.
- H(+) + 4-maleylacetoacetate <-> homogentisate + dioxygen in the intracellular. Homogentisate:oxygen 1,2-oxidoreductase (decyclizing) (EC 1.13.11.5), encoded by Mjls_1561 or MetaCyc_GHV3_1568_MONOMER.
- 4-oxobutanoate + pyruvate <-> 4-hydroxy-2-ketopimelate in the intracellular. 4-hydroxy-2-oxo-heptandioate succinate semialdehyde-lyase (pyruvate-forming) (EC 4.1.2.-, 4.1.2.n4), encoded by Mjls_4065.
- 2-oxohept-3-enedioate + H2O <-> 4-hydroxy-2-ketopimelate in the intracellular. R04895 (EC 4.2.1.-), encoded by Mjls_4066.
- H2O + 2-Oxohept-3-enedioate <-> 4-hydroxy-2-ketopimelate in the intracellular. R04131 (EC 4.2.1.-), encoded by Mjls_4066.
- H(+) + S-adenosyl-L-homocysteine + Hordenine <-> S-adenosyl-L-methionine + N-methyltyraminium in the intracellular. R03943 (EC 2.1.1.-), encoded by Mjls_0227 or Mjls_2173 or Mjls_2188 or Mjls_2956 or Mjls_4850.
- H2O + 4-fumarylacetoacetate(2-) <-> H(+) + acetoacetate + fumarate(2-) in the intracellular. 4-fumarylacetoacetate fumarylhydrolase (EC 3.7.1.2), encoded by MetaCyc_GHV3_2650_MONOMER or MetaCyc_GHV3_4227_MONOMER.

Genes: Mjls_4713, MetaCyc_GHV3_2327_MONOMER, MetaCyc_GHV3_4751_MONOMER, Mjls_1526, MetaCyc_GHV3_1992_MONOMER, MetaCyc_GHV3_1533_MONOMER, Mjls_0101, Mjls_0499, Mjls_1124, Mjls_1690, Mjls_3236, Mjls_3416, Mjls_4968, Mjls_5034, MetaCyc_GHV3_85_MONOMER, MetaCyc_GHV3_104_MONOMER, MetaCyc_GHV3_130_MONOMER, MetaCyc_GHV3_302_MONOMER, MetaCyc_GHV3_495_MONOMER, MetaCyc_GHV3_752_MONOMER, MetaCyc_GHV3_1107_MONOMER, MetaCyc_GHV3_1131_MONOMER, MetaCyc_GHV3_1189_MONOMER, MetaCyc_GHV3_1329_MONOMER, MetaCyc_GHV3_1530_MONOMER, MetaCyc_GHV3_1574_MONOMER, MetaCyc_GHV3_1627_MONOMER, MetaCyc_GHV3_1649_MONOMER, MetaCyc_GHV3_1698_MONOMER, MetaCyc_GHV3_1826_MONOMER, MetaCyc_GHV3_2015_MONOMER, MetaCyc_GHV3_2246_MONOMER, MetaCyc_GHV3_2340_MONOMER, MetaCyc_GHV3_2406_MONOMER, MetaCyc_GHV3_2479_MONOMER, MetaCyc_GHV3_2607_MONOMER, MetaCyc_GHV3_2718_MONOMER, MetaCyc_GHV3_2825_MONOMER, MetaCyc_GHV3_2827_MONOMER, MetaCyc_GHV3_3215_MONOMER, MetaCyc_GHV3_3257_MONOMER, MetaCyc_GHV3_3414_MONOMER, MetaCyc_GHV3_3439_MONOMER, MetaCyc_GHV3_3779_MONOMER, MetaCyc_GHV3_3953_MONOMER, MetaCyc_GHV3_4076_MONOMER, MetaCyc_GHV3_5011_MONOMER, MetaCyc_GHV3_5078_MONOMER, MetaCyc_GHV3_5118_MONOMER, MetaCyc_GHV3_5203_MONOMER, MetaCyc_GHV3_5421_MONOMER, MetaCyc_GHV3_5540_MONOMER, MetaCyc_GHV3_5763_MONOMER, Mjls_1981, Mjls_4204, Mjls_1561, MetaCyc_GHV3_1568_MONOMER, Mjls_2646, Mjls_4066, Mjls_4065, Mjls_2642, Mjls_2950, Mjls_3078, Mjls_3356, Mjls_5363, Mjls_0227, Mjls_2173, Mjls_2188, Mjls_2956, Mjls_4850, MetaCyc_GHV3_2650_MONOMER, MetaCyc_GHV3_4227_MONOMER, MetaCyc_GHV3_624_MONOMER, MetaCyc_GHV3_1618_MONOMER, MetaCyc_GHV3_2250_MONOMER, MetaCyc_GHV3_2655_MONOMER